One subsystem of Model Exported from COBRA Toolbox (emilpaulitz/PCM), a genome-scale metabolic model of an organism or community that the file does not name: 8 reactions and 5 genes.

- 5-Aminoimidazole ribonucleotide + CO2, carbon dioxide + 0.209747 prot_G00418 => H+, proton + 5-amino-1-(5-phosphonato-D-ribosyl)imidazolium-4-carboxylate in the chloroplast. PIMCAR carboxy-lyase (EC 4.1.1.21), encoded by ATTaz_0_2G36570.
- H+, proton + 5-amino-1-(5-phosphonato-D-ribosyl)imidazolium-4-carboxylate + 0.209747 prot_G00418 => 5-Aminoimidazole ribonucleotide + CO2, carbon dioxide in the chloroplast. 1-(5-phospho-D-ribosyl)-5-amino-4-imidazolecarboxylate carboxy-lyase (EC 4.1.1.21), encoded by ATTaz_0_2G36570.
- 5-Aminoimidazole ribonucleotide + CO2, carbon dioxide + 0.209747 prot_G00418 => H+, proton + 5-amino-1-(5-phosphonato-D-ribosyl)imidazolium-4-carboxylate in the chloroplast. 1-(5-phospho-D-ribosyl)-5-amino-4-imidazolecarboxylate carboxy-lyase (reversible) (EC 4.1.1.21), encoded by ATTaz_0_2G36570.
- Adenosine 5-triphosphate + Aspartate + 5-amino-1-(5-phosphonato-D-ribosyl)imidazolium-4-carboxylate + 0.13881 prot_G00864 => Adenosine 5-diphosphate + Orthophosphate + 2 H+, proton + (2S)-2-[5-amino-1-(5-O-phosphonato-beta-D-ribosyl)imidazole-4-carboxamido]succinate in the chloroplast. SAICAR synthetase (EC 6.3.2.6), encoded by ATTaz_0_3G30420.
- (2S)-2-[5-amino-1-(5-O-phosphonato-beta-D-ribosyl)imidazole-4-carboxamido]succinate + 1.83415 prot_G00104 => 5-amino-1-(5-phospho-D-ribosyl)imidazole-4-carboxamide + Fumarate in the chloroplast. 1-(5'-phosphoribosyl)-5-amino-4-(N-succinocarboxamide)-imidazole AMP-lyase (EC 4.3.2.2), encoded by ATTaz_0_1G40910.
- (2S)-2-[5-amino-1-(5-O-phosphonato-beta-D-ribosyl)imidazole-4-carboxamido]succinate + 1.85204 prot_G01086 => 5-amino-1-(5-phospho-D-ribosyl)imidazole-4-carboxamide + Fumarate in the chloroplast. 1-(5'-phosphoribosyl)-5-amino-4-(N-succinocarboxamide)-imidazole AMP-lyase (EC 4.3.2.2), encoded by ATTaz_0_4G25850.
- H2O, water + Inosine 5-Monophosphate + 1.74961 prot_G00438 => 5-Formamidoimidazole-4-carboxamide ribotide in the chloroplast. IMP 1,2-hydrolase (decyclizing) (EC 3.5.4.10), encoded by ATTaz_0_2G34000.
- 5-Formamidoimidazole-4-carboxamide ribotide + 1.74961 prot_G00438 => H2O, water + Inosine 5-Monophosphate in the chloroplast. IMP 1,2-hydrolase (decyclizing) (reversible) (EC 3.5.4.10), encoded by ATTaz_0_2G34000.

Genes: ATTaz_0_2G36570, ATTaz_0_2G34000, ATTaz_0_1G40910, ATTaz_0_4G25850, ATTaz_0_3G30420

Subsystem: MetaCyc:inosine-5'-phosphate biosynthesis II